Generated by homology with MetaCyc database (JunGeng/Microbiota-D3): mixed acid fermentation
Organism: Amedibacillus dolichus DSM 3991
6 reactions and 5 genes.

- acetyl-CoA + oxaloacetate + H2O -> citrate + CoA + H+ in the system. citrate synthase (EC 2.3.3.16, 2.3.3.1), encoded by EUBDOL_RS08240 [WP_004800478.1].
- citrate <-> cis-aconitate + H2O in the system. citrate hydro-lyase;citrate dehydratase;citrate hydro-lyase (cis-aconitate-forming);aconitase;aconitate hydratase;Cytoplasmic aconitate hydratase, encoded by EUBDOL_RS08235 [WP_004800477.1].
- cis-aconitate + H2O <-> D-threo-isocitrate in the system. D-threo-isocitrate hydro-lyase (cis-aconitate-forming);aconitate hydratase;aconitase, encoded by EUBDOL_RS08235 [WP_004800477.1].
- acetate + ATP <-> acetyl phosphate + ADP in the system. acetate kinase (EC 2.7.2.1), encoded by EUBDOL_RS06315 [WP_004799727.1].
- acetyl-CoA + phosphate <-> acetyl phosphate + CoA in the system. phosphate acetyltransferase;phosphotransacetylase (EC 2.3.1.8), encoded by pta [WP_004797436.1] or pta [WP_022419960.1].
- ADP + phosphoenolpyruvate + H+ -> ATP + pyruvate in the system. pyruvate kinase (EC 2.7.1.40), encoded by pyk [WP_004797893.1].

Genes: EUBDOL_RS08240, EUBDOL_RS08235, EUBDOL_RS06315, pta, pyk